Lysine biosynthesis in Mitsuokella multacida
Subsystem of 52226.0 (lanl/friendlyNets), a genome-scale metabolic model of Mitsuokella multacida. It holds 14 reactions and 8 genes.
The model file names no subsystems; reactions are grouped by the subsystem or pathway that their identifiers have in BiGG, VMH, KEGG or MetaCyc, so a group may be only a fragment of its pathway.

reaction | equation | compartment | EC | gene rule | PMID
rxn40037_c0: L-aspartate-4-semialdehyde hydro-lyase [adding pyruvate and cyclizing; (2S,4S)-4-hydroxy-2,3,4,5-tetrahydrodipicolinate-forming] | Pyruvate + L-Aspartate4-semialdehyde <-> (2S,4S)-4-Hydroxy-2,3,4,5-tetrahydrodipicolinate + H2O + H+ | cytosol | 4.3.3.7 | WP_040635352.1 | -
rxn39452_c0: 2,3,4,5-tetrahydrodipicolinate:NADP+ 4-oxidoreductase | H2O + NADP + tetrahydrodipicolinate <-> NADPH + H+ + (2S,4S)-4-Hydroxy-2,3,4,5-tetrahydrodipicolinate | cytosol | - | WP_040635333.1 | -
rxn39451_c0: 2,3,4,5-tetrahydrodipicolinate:NAD+ 4-oxidoreductase | H2O + NAD + tetrahydrodipicolinate <-> NADH + H+ + (2S,4S)-4-Hydroxy-2,3,4,5-tetrahydrodipicolinate | cytosol | 1.17.1.8 | WP_040635333.1 | -
rxn01974_c0: LL-2,6-Diaminoheptanedioate 2-epimerase | LL-2,6-Diaminopimelate <-> meso-2,6-Diaminopimelate | cytosol | 5.1.1.7 | WP_118176181.1 | -
rxn02011_c0: UDP-N-acetylmuramoyl-L-alanyl-D-glutamate:(L)-meso-2,6-diaminoheptanedioate gamma-ligase (ADP-forming) | UDP-N-acetylmuramoyl-L-alanyl-D-glutamate + ATP + meso-2,6-Diaminopimelate -> UDP-N-acetylmuramoyl-L-alanyl-D-gamma-glutamyl-meso-2-6-diaminopimelate + ADP + Phosphate + H+ | cytosol | 6.3.2.13 | WP_118176807.1 | -
rxn03164_c0: UDP-N-acetylmuramoyl-L-alanyl-D-glutamyl-meso-2,6-diaminoheptanedioate:D-alanyl-D-alanine ligase(ADP-forming) | ATP + Ala-Ala + UDP-N-acetylmuramoyl-L-alanyl-D-gamma-glutamyl-meso-2-6-diaminopimelate -> ADP + Phosphate + H+ + UDP-N-acetylmuramoyl-L-alanyl-D-glutamyl-6-carboxy-L-lysyl-D-alanyl- D-alanine | cytosol | 6.3.2.10, 6.3.2.15 | WP_118176805.1 | -
rxn01991_c0: meso-2,6-diaminoheptanedioate:NADP+ oxidoreductase (deaminating) | H2O + NADP + meso-2,6-Diaminopimelate <-> L-2-Amino-6-oxopimelate + NADPH + NH3 + H+ | cytosol | 1.4.1.16 | WP_005840937.1 | -
rxn03012_c0: rxn03012 | L-2-Amino-6-oxopimelate -> H2O + H+ + tetrahydrodipicolinate | cytosol | 3.5.99.- | - | -
rxn02929_c0: 2,3,4,5-Tetrahydrodipicolinate:NADP+ oxidoreductase | NADP + tetrahydrodipicolinate <-> NADPH + H+ + Dihydrodipicolinate | cytosol | 1.3.1.26 | WP_040635333.1 | -
rxn03030_c0: Acetyl-CoA:L-2,3,4,5-tetrahydrodipicolinate N2-acetyltransferase | H2O + Acetyl-CoA + tetrahydrodipicolinate -> CoA + L-2-Acetamido-6-oxopimelate | cytosol | 2.3.1.89 | - | -
rxn03086_c0: Acetyl-L,L-diaminopimelate aminotransferase | L-2-Acetamido-6-oxopimelate + L-Glutamate -> N-acetyl-LL-2,6-diaminopimelate + 2-Oxoglutarate | cytosol | 2.6.1.- | - | -
rxn07441_c0: LL-2,6-diaminoheptanedioate:2-oxoglutarate aminotransferase | 2-Oxoglutarate + LL-2,6-Diaminopimelate -> tetrahydrodipicolinate + H2O + L-Glutamate + H+ | cytosol | 2.6.1.83 | WP_118174643.1 | -
rxn01972_c0: N6-Acetyl-LL-2,6-diaminoheptanedioate amidohydrolase | H2O + N-acetyl-LL-2,6-diaminopimelate -> Acetate + LL-2,6-Diaminopimelate | cytosol | 3.5.1.47 | - | -
rxn00313_c0: meso-2,6-diaminoheptanedioate carboxy-lyase (L-lysine-forming) | H+ + meso-2,6-Diaminopimelate -> L-Lysine + CO2 | cytosol | 4.1.1.20 | WP_118175872.1 | -